Pathway: Starch and sucrose metabolism - Shigella sp. PIB
KEGG pathway shig00500
Organism: Shigella sp. PIB (Prokaryotes > Bacteria > Enterobacteria > Shigella)
The steps and any description are KEGG's general ones. This genome's genes are matched to them by orthology.
Only part of this genome's gene assignments is listed here.
Class: Metabolism > Carbohydrate metabolism

Glycogen biosynthesis, glucose-1P => glycogen/starch (module M00854, complete in this genome)
Step 1: D-Glucose 1-phosphate => UDP-glucose. UTP + D-Glucose 1-phosphate <=> Diphosphate + UDP-glucose (R00289, EC 2.7.7.9). Catalysed by UTP--glucose-1-phosphate uridylyltransferase: galF (LXH19_08840), galU (LXH19_12550).
Step 2: UDP-glucose => Amylose. Reaction R00292.
Step 3: From the substrate of step 1: D-Glucose 1-phosphate => ADP-glucose. ATP + D-Glucose 1-phosphate <=> Diphosphate + ADP-glucose (R00948, EC 2.7.7.27). Catalysed by glucose-1-phosphate adenylyltransferase: glgC (LXH19_01625).
Step 4: ADP-glucose => Amylose. ADP-glucose + Amylose <=> ADP + Amylose (R02421, EC 2.4.1.21). Catalysed by starch synthase: glgA (LXH19_01630).
Step 5: Amylose <=> Starch (R02110, EC 2.4.1.18). Catalysed by 1,4-alpha-glucan branching enzyme: glgB (LXH19_01615).

Glycogen degradation, glycogen => glucose-6P (module M00855, complete in this genome)
Step 1: Starch => D-Glucose 1-phosphate. Starch + Orthophosphate <=> Amylose + D-Glucose 1-phosphate (R02111, EC 2.4.1.1). Catalysed by glycogen phosphorylase: glgP (LXH19_01635), malP (LXH19_01685); 4-alpha-glucanotransferase: malQ (LXH19_01690); glycogen debranching enzyme: glgX (LXH19_01620).
Step 2: D-Glucose 1-phosphate <=> D-Glucose 6-phosphate (R08639, EC 5.4.2.2). Catalysed by phosphoglucomutase: pgm (LXH19_15465).

Further reactions
- D-Glucose => D-Glucose 6-phosphate. ATP + D-Glucose <=> ADP + D-Glucose 6-phosphate (R00299, EC 2.7.1.2). Catalysed by glucokinase: glk (LXH19_07120).
- alpha,alpha-Trehalose => D-Glucose. alpha,alpha-Trehalose + H2O <=> 2 D-Glucose (R00010, EC 3.2.1.28). Catalysed by alpha,alpha-trehalase: treA (LXH19_12760).
- D-Glucose 6-phosphate <=> D-Fructose 6-phosphate (R00771, EC 5.3.1.9). Catalysed by glucose-6-phosphate isomerase: pgi (LXH19_20690).
- alpha,alpha'-Trehalose 6-phosphate => alpha,alpha-Trehalose. alpha,alpha'-Trehalose 6-phosphate + H2O <=> alpha,alpha-Trehalose + Orthophosphate (R02778, EC 3.1.3.12). Catalysed by trehalose 6-phosphate phosphatase: otsB (LXH19_09465).
- alpha,alpha-Trehalose => alpha,alpha'-Trehalose 6-phosphate. alpha,alpha-Trehalose + Protein N(pi)-phospho-L-histidine <=> alpha,alpha'-Trehalose 6-phosphate + Protein histidine (R02780, EC 2.7.1.201). Catalysed by sugar PTS system EIIA component: crr (LXH19_06980); trehalose PTS system EIIBC or EIIBCA component: treB (LXH19_19565).
- Cellobiose => D-Glucose. Cellobiose + H2O <=> 2 D-Glucose (R00306, EC 3.2.1.21). Catalysed by beta-glucosidase: bglX (LXH19_08405).
- Cellobiose => 6-Phospho-beta-D-glucosyl-(1,4)-D-glucose. Protein N(pi)-phospho-L-histidine + Cellobiose <=> Protein histidine + 6-Phospho-beta-D-glucosyl-(1,4)-D-glucose (R11172, EC 2.7.1.205). Catalysed by cellobiose PTS system EIIB component: chbB (LXH19_10275); cellobiose PTS system EIIC component: chbC (LXH19_10280).
- 6-Phospho-beta-D-glucosyl-(1,4)-D-glucose => D-Glucose 6-phosphate + D-Glucose. 6-Phospho-beta-D-glucosyl-(1,4)-D-glucose + H2O <=> D-Glucose + D-Glucose 6-phosphate (R00839, EC 3.2.1.86). Catalysed by 6-phospho-beta-glucosidase: celF (LXH19_10295); 6-phospho-beta-glucosidase: bglA (LXH19_04335), ascB (LXH19_05340).
- Cellodextrin => Cellobiose + D-Glucose. Cellodextrin + (n-2) H2O <=> (n-2) D-Glucose + Cellobiose (R02887, EC 3.2.1.21). Catalysed by beta-glucosidase: bglX.
- Starch <=> Dextrin + Maltose (R02112, EC 3.2.1.1). Catalysed by alpha-amylase: malS (LXH19_00780), amyA (LXH19_09310).
- Maltose => D-Glucose. Maltose + H2O <=> 2 D-Glucose (R00028, EC 3.2.1.20). Catalysed by alpha-glucosidase: malZ (LXH19_16720).
- Maltose => Maltose 6'-phosphate. Protein N(pi)-phospho-L-histidine + Maltose <=> Protein histidine + Maltose 6'-phosphate (R04111, EC 2.7.1.208). Catalysed by sugar PTS system EIIA component: crr; maltose/glucose PTS system EIICB component: malX (LXH19_10875).
- Maltose => D-Glucose + Amylose. Amylose + n D-Glucose <=> n Maltose (R05196, EC 2.4.1.25). Catalysed by 4-alpha-glucanotransferase: malQ.
- Maltodextrin => Maltose. Maltodextrin + H2O <=> Maltose (R11262, EC 3.2.1.1). Catalysed by alpha-amylase: malS, amyA.
- Sucrose => D-Glucose + D-Fructose. Sucrose + H2O <=> D-Fructose + D-Glucose (R00801, EC 3.2.1.20, 3.2.1.26). Catalysed by alpha-glucosidase: malZ; beta-fructofuranosidase: cscA (LXH19_07250).
- Sucrose 6-phosphate => D-Fructose + D-Glucose 6-phosphate. Sucrose 6-phosphate + H2O <=> D-Fructose + D-Glucose 6-phosphate (R03921, EC 3.2.1.26). Catalysed by beta-fructofuranosidase: cscA.
- UDP-glucose => Cellulose. UDP-glucose + Cellulose <=> UDP + Cellulose (R02889, EC 2.4.1.12). Catalysed by cellulose synthase (UDP-forming): bcsA (LXH19_00990).
- beta-D-Glucoside => D-Glucose. beta-D-Glucoside + H2O <=> D-Glucose + ROH (R03527, EC 3.2.1.21). Catalysed by beta-glucosidase: bglX.

Modules complete in this genome
- Glycogen degradation, glycogen => glucose-6P (M00855)
- Glycogen biosynthesis, glucose-1P => glycogen/starch (M00854)
